Cardiolipin Biosynthesis CL(i-14:0/i-13:0/i-16:0/a-13:0)[rac] (PW395017)

Organism: Homo sapiens
Category: Metabolic

Summary
Cardiolipin (CL) is an important component of the inner mitochondrial membrane where it constitutes about 20% of the total lipid composition. It is essential for the optimal function of numerous enzymes that are involved in mitochondrial energy metabolism (Wikipedia). Cardiolipin biosynthesis occurs mainly in the mitochondria, but there also exists an alternative synthesis route for CDP-diacylglycerol that takes place in the endoplasmic reticulum. This second route may supplement this pathway. All membrane-localized enzymes are coloured dark green in the image. First, dihydroxyacetone phosphate (or glycerone phosphate) from glycolysis is used by the cytosolic enzyme glycerol-3-phosphate dehydrogenase [NAD(+)] to synthesize sn-glycerol 3-phosphate. Second, the mitochondrial outer membrane enzyme glycerol-3-phosphate acyltransferase esterifies an acyl-group to the sn-1 position of sn-glycerol 3-phosphate to form 1-acyl-sn-glycerol 3-phosphate (lysophosphatidic acid or LPA). Third, the enzyme 1-acyl-sn-glycerol-3-phosphate acyltransferase converts LPA into phosphatidic acid (PA or 1,2-diacyl-sn-glycerol 3-phosphate) by esterifying an acyl-group to the sn-2 position of the glycerol backbone. PA is then transferred to the inner mitochondrial membrane to continue cardiolipin synthesis. Fourth, magnesium-dependent phosphatidate cytidylyltransferase catalyzes the conversion of PA into CDP-diacylglycerol. Fifth, CDP-diacylglycerol--glycerol-3-phosphate 3-phosphatidyltransferase synthesizes phosphatidylglycerophosphate (PGP). Sixth, phosphatidylglycerophosphatase and protein-tyrosine phosphatase dephosphorylates PGP to form phosphatidylglycerol (PG). Last, cardiolipin synthase catalyzes the synthesis of cardiolipin by transferring a phosphatidyl group from a second CDP-diacylglycerol to PG. It requires a divalent metal cation cofactor.

Reactions among these elements
1. Dihydroxyacetone phosphate + NADH => Glycerol 3-phosphate + NAD; catalysed by Glycerol-3-phosphate dehydrogenase [NAD(+)], cytoplasmic (GPD1)
2. Isotetradecanoyl-CoA + Glycerol 3-phosphate => Coenzyme A + LysoPA(i-14:0/0:0); catalysed by Glycerol-3-phosphate acyltransferase (GPAM)
3. LysoPA(i-14:0/0:0) + Isotridecanoyl-CoA => PA(i-14:0/i-13:0) + Coenzyme A; catalysed by 1-Acyl-sn-glycerol-3-phosphate acyltransferase epsilon (AGPAT5)
4. Cytidine triphosphate + PA(i-14:0/i-13:0) => Pyrophosphate + CDP-DG(i-14:0/i-13:0); catalysed by Phosphatidate cytidylyltransferase 2 (CDS2)
5. CDP-DG(i-14:0/i-13:0) + Glycerol 3-phosphate => PGP(i-14:0/i-13:0) + Cytidine monophosphate; catalysed by CDP-diacylglycerol--glycerol-3-phosphate 3-phosphatidyltransferase, mitochondrial (PGS1)

Proteins
Glycerol-3-phosphate dehydrogenase [NAD(+)], cytoplasmic (GPD1, P21695); 1-Acyl-sn-glycerol-3-phosphate acyltransferase epsilon (AGPAT5, Q9NUQ2); Phosphatidate cytidylyltransferase 2 (CDS2, O95674); CDP-diacylglycerol--glycerol-3-phosphate 3-phosphatidyltransferase, mitochondrial (PGS1, Q32NB8); Phosphatidylglycerophosphatase and protein-tyrosine phosphatase 1 (PTPMT1, Q8WUK0); Cardiolipin synthase (CRLS1, Q9UJA2); Glycerol-3-phosphate acyltransferase

Genes in the diagram
GPAM

Metabolites
CDP-DG(i-14:0/i-13:0); CDP-DG(i-16:0/a-13:0); Coenzyme A; Cytidine monophosphate; Cytidine triphosphate; Dihydroxyacetone phosphate; Glycerol 3-phosphate; Hydrogen Ion; Isotetradecanoyl-CoA; Isotridecanoyl-CoA; LysoPA(i-14:0/0:0); NAD; NADH; PA(i-14:0/i-13:0); PG(16:0/16:0); PGP(i-14:0/i-13:0); Phosphate; Pyrophosphate; Water

References
PMID 16678169, PMID 21173190, PMID 22409430, PMID 16460752